One subsystem of 504_or_mb1_mdr_rdr_dp_mb2_lib_bz_fix (JorgeAEP/JorgeEspejel_MasterThesis), a genome-scale metabolic model of an organism or community that the file does not name: 45 reactions and 62 genes.
The model file names no subsystems; reactions are grouped by the subsystem or pathway that their identifiers have in BiGG, VMH, KEGG or MetaCyc, so a group may be only a fragment of its pathway.

1. ATP synthase (four protons for one ATP) (periplasm), EC 3.6.3.14
   ADP [cytosol] + 4 H+ [periplasm] + Phosphate [cytosol] ⇌ ATP [cytosol] + H2O [cytosol] + 3 H+ [cytosol]
   Genes: (BJFLDI_02547 and BJFLDI_02549 and BJFLDI_02550 and BJFLDI_02551 and BJFLDI_02552) or (BJFLDI_02546 and BJFLDI_02548 and BJFLDI_02550 and BJFLDI_02551 and BJFLDI_02552 and BJFLDI_02553) or (BJFLDI_02546 and BJFLDI_02549 and BJFLDI_02550 and BJFLDI_02551 and BJFLDI_02552 and BJFLDI_02553)

2. Calcium transport via ABC system, EC 3.6.3.8
   ATP [cytosol] + Calcium [extracellular space] + H2O [cytosol] → ADP [cytosol] + Calcium [cytosol] + H+ [cytosol] + Phosphate [cytosol]
   Genes: BJFLDI_00239

3. Cytochrome oxidase bd (ubiquinol-8: 2 protons)
   2 H+ [cytosol] + 0.5 O2 [cytosol] + Ubiquinol-8 [cytosol] → H2O [cytosol] + 2 H+ [extracellular space] + Ubiquinone-8 [cytosol]
   Genes: BJFLDI_00602 or (BJFLDI_00602 and BJFLDI_04579 and BJFLDI_04580)

4. Cytochrome oxidase bd (ubiquinol-8: 2 protons) (periplasm)
   2 H+ [cytosol] + 0.5 O2 [cytosol] + Ubiquinol-8 [cytosol] → H2O [cytosol] + 2 H+ [periplasm] + Ubiquinone-8 [cytosol]
   Genes: BJFLDI_04579 and BJFLDI_04580

5. Cytochrome oxidase bo3 (ubiquinol-8: 4 protons) (periplasm)
   4 H+ [cytosol] + 0.5 O2 [cytosol] + Ubiquinol-8 [cytosol] → H2O [cytosol] + 4 H+ [periplasm] + Ubiquinone-8 [cytosol]
   Genes: (BJFLDI_00601 and BJFLDI_00602 and BJFLDI_00603) or (BJFLDI_00602 and BJFLDI_00603 and BJFLDI_00604) or (BJFLDI_00601 and BJFLDI_00602 and BJFLDI_00603 and BJFLDI_00604)

6. Formate dehydrogenase (quinone-8) (periplasm)
   Formate [periplasm] + 2 H+ [cytosol] + Ubiquinone-8 [cytosol] → CO2 [periplasm] + H+ [periplasm] + Ubiquinol-8 [cytosol]
   Genes: BJFLDI_04801 or BJFLDI_04804

7. Formate dehydrogenase (quinone-8) (periplasm), EC 1.2.2.1
   Formate [periplasm] + 2 H+ [cytosol] + Ubiquinone-8 [cytosol] → CO2 [cytosol] + H+ [periplasm] + Ubiquinol-8 [cytosol]
   Genes: BJFLDI_04804

8. Glycerol-3-phosphate dehydrogenase (ubiquinone-8)
   Glycerol 3-phosphate + Ubiquinone-8 → Dihydroxyacetone phosphate + Ubiquinol-8  (cytosol)
   Genes: BJFLDI_00468 or BJFLDI_05197

9. Glucose dehydrogenase (ubiquinone-8 as acceptor) (periplasm)
   D-Glucose [periplasm] + H2O [periplasm] + Ubiquinone-8 [cytosol] → D-Gluconate [periplasm] + H+ [periplasm] + Ubiquinol-8 [cytosol]
   Genes: BJFLDI_03184

10. Hydrogenase (ubiquinone-8: 2 protons) (periplasm)
   Hydrogen [cytosol] + 2 H+ [cytosol] + Ubiquinone-8 [cytosol] → 2 H+ [periplasm] + Ubiquinol-8 [cytosol]
   Genes: BJFLDI_00234

11. D-lactate dehydrogenase
   D-Lactate + Ubiquinone-8 → Pyruvate + Ubiquinol-8  (cytosol)
   Genes: BJFLDI_03574 and BJFLDI_03575 and BJFLDI_03576

12. L-Lactate dehydrogenase (ubiquinone), EC 1.1.2.3
   L-Lactate + Ubiquinone-8 → Pyruvate + Ubiquinol-8  (cytosol)
   Genes: BJFLDI_05008

13. NADH dehydrogenase (ubiquinone-8 )
   H+ + NADH + Ubiquinone-8 → NAD+ + Ubiquinol-8  (cytosol)
   Genes: BJFLDI_00156 or BJFLDI_02248 or BJFLDI_03449 or BJFLDI_04995

14. NADPH Quinone Reductase (Ubiquinone-8)
   H+ + NADPH + Ubiquinone-8 → NADP+ + Ubiquinol-8  (cytosol)
   Genes: BJFLDI_00156 or BJFLDI_01350

15. NAD transhydrogenase, EC 1.6.1.1, 1.6.1.2, 1.6.1.3
   NAD+ + NADPH → NADH + NADP+  (cytosol)
   Genes: BJFLDI_02028 and BJFLDI_02030

16. Polyphosphate kinase
   ATP + Phosphate → ADP + Diphosphate  (cytosol)
   Genes: BJFLDI_02926 or BJFLDI_04753

17. Polyphosphate kinase
   ATP + Diphosphate → ADP + Inorganic triphosphate  (cytosol)
   Genes: BJFLDI_02926 or BJFLDI_04753

18. Succinate dehyrdogenase
   FADH2 + Ubiquinone-8 → FAD + Ubiquinol-8  (cytosol)
   Genes: (BJFLDI_00768 and BJFLDI_00769 and BJFLDI_00770) or (BJFLDI_04060 and BJFLDI_04061 and BJFLDI_05871)

19. Succinate dehydrogenase (irreversible)
   Ubiquinone-8 + Succinate → Fumarate + Ubiquinol-8  (cytosol)
   Genes: (BJFLDI_00768 and BJFLDI_00770) or (BJFLDI_00768 and BJFLDI_00771)

20. Tetrathionate Dehydrogenase ubiquinone 8  periplasm
   Ubiquinol-8 [cytosol] + Tetrathionate [periplasm] → 2 H+ [periplasm] + Ubiquinone-8 [cytosol] + 2 Thiosulfate [periplasm]
   Genes: BJFLDI_04802

21. Thiosulfate Dehydrogenase menaquinone 8  periplasm
   2 H+ [periplasm] + Menaquinol 8 [cytosol] + Thiosulfate [periplasm] → Hydrogen sulfide [periplasm] + 2 H+ [cytosol] + Menaquinone 8 [cytosol] + Sulfite [periplasm]
   Genes: BJFLDI_04802

22. Formate Dehydrogenase (menaquinone-8) (periplasm)
   Formate [periplasm] + 2 H+ [cytosol] + Menaquinone 8 [cytosol] → CO2 [periplasm] + H+ [periplasm] + Menaquinol 8 [cytosol]
   Genes: BJFLDI_04801 or BJFLDI_04804

23. Cytochrome oxidase bd (menaquinol-8: 2 protons) (periplasm)
   2 H+ [cytosol] + Menaquinol 8 [cytosol] + 0.5 O2 [cytosol] → H2O [cytosol] + 2 H+ [periplasm] + Menaquinone 8 [cytosol]
   Genes: BJFLDI_04579 and BJFLDI_04580

24. Formate Dehydrogenase (menaquinone-8) (periplasm), EC 1.2.2.1
   Formate [periplasm] + 2 H+ [cytosol] + Menaquinone 8 [cytosol] → CO2 [cytosol] + H+ [periplasm] + Menaquinol 8 [cytosol]
   Genes: BJFLDI_04804

25. Dimethyl sulfoxide reductase (Menaquinol 8) (periplasm)
   Dimethyl sulfoxide [periplasm] + Menaquinol 8 [cytosol] → Dimethyl sulfide [periplasm] + H2O [periplasm] + Menaquinone 8 [cytosol]
   Genes: BJFLDI_04802

26. Glycerol-3-phosphate dehydrogenase (menaquinone-8)
   Glycerol 3-phosphate + Menaquinone 8 → Dihydroxyacetone phosphate + Menaquinol 8  (cytosol)
   Genes: BJFLDI_05197

27. Nitrate reductase (Menaquinol-8)
   2 H+ [cytosol] + Menaquinol 8 [cytosol] + Nitrate [cytosol] → H2O [cytosol] + 2 H+ [extracellular space] + Menaquinone 8 [cytosol] + Nitrite [cytosol]
   Genes: BJFLDI_01898

28. Hydrogenase (menaquinone8: 2 protons) (periplasm)
   Hydrogen [cytosol] + 2 H+ [cytosol] + Menaquinone 8 [cytosol] → 2 H+ [periplasm] + Menaquinol 8 [cytosol]
   Genes: BJFLDI_00234

29. Quinol monooxygenase (menaquinol 8)
   Menaquinol 8 + 2 O2 → 2 H+ + Menaquinone 8 + 2 Superoxide anion  (cytosol)

30. L-Lactate dehydrogenase (menaquinone), EC 1.1.2.3
   L-Lactate + Menaquinone 8 → Menaquinol 8 + Pyruvate  (cytosol)
   Genes: BJFLDI_05008

31. Tetrathionate Dehydrogenase menaquinone 8  periplasm
   Menaquinol 8 [cytosol] + Tetrathionate [periplasm] → 2 H+ [periplasm] + Menaquinone 8 [cytosol] + 2 Thiosulfate [periplasm]
   Genes: BJFLDI_04802

32. NADH dehydrogenase (menaquinone-8 & 0 protons)
   H+ + Menaquinone 8 + NADH → Menaquinol 8 + NAD+  (cytosol)
   Genes: BJFLDI_00560 or BJFLDI_03449 or BJFLDI_04995 or BJFLDI_05254

33. NADPH Quinone Reductase (Menaquinone-8)
   H+ + Menaquinone 8 + NADPH → Menaquinol 8 + NADP+  (cytosol)
   Genes: BJFLDI_05254

34. Thiosulfate Dehydrogenase Demethylmenaquinol 8  periplasm
   2-Demethylmenaquinol 8 [cytosol] + 2 H+ [periplasm] + Thiosulfate [periplasm] → 2-Demethylmenaquinone 8 [cytosol] + Hydrogen sulfide [periplasm] + 2 H+ [cytosol] + Sulfite [periplasm]
   Genes: BJFLDI_04802

35. Hydrogenase (Demethylmenaquinone-8: 2 protons) (periplasm), EC 1.18.99.1
   2-Demethylmenaquinone 8 [cytosol] + Hydrogen [cytosol] + 2 H+ [cytosol] → 2-Demethylmenaquinol 8 [cytosol] + 2 H+ [periplasm]
   Genes: BJFLDI_00234

36. Dimethyl sulfoxide reductase (Demethylmenaquinol 8) (periplasm)
   2-Demethylmenaquinol 8 [cytosol] + Dimethyl sulfoxide [periplasm] → 2-Demethylmenaquinone 8 [cytosol] + Dimethyl sulfide [periplasm] + H2O [periplasm]
   Genes: BJFLDI_04802

37. NADH dehydrogenase (demethylmenaquinone-8 & 0 protons)
   2-Demethylmenaquinone 8 + H+ + NADH → 2-Demethylmenaquinol 8 + NAD+  (cytosol)
   Genes: BJFLDI_00560 or BJFLDI_03449 or BJFLDI_04995

38. Tetrathionate Dehydrogenase Demethylmenaquinol 8 periplasm
   2-Demethylmenaquinol 8 [cytosol] + Tetrathionate [periplasm] → 2-Demethylmenaquinone 8 [cytosol] + 2 H+ [periplasm] + 2 Thiosulfate [periplasm]
   Genes: BJFLDI_04802

39. Thiosulfate Dehydrogenase ubiquinone 8  periplasm
   2 H+ [periplasm] + Ubiquinol-8 [cytosol] + Thiosulfate [periplasm] → Hydrogen sulfide [periplasm] + 2 H+ [cytosol] + Ubiquinone-8 [cytosol] + Sulfite [periplasm]
   Genes: BJFLDI_04802

40. Nitrite Reductase (NADH), EC 1.7.1.15, 1.7.1.4
   5 H+ + 3 NADH + Nitrite → 2 H2O + 3 NAD+ + Ammonium  (cytosol)
   Genes: BJFLDI_01899 or BJFLDI_01900 or BJFLDI_01901 or (BJFLDI_01900 and BJFLDI_01901) or (BJFLDI_01900 and BJFLDI_04963)

41. NAD(P) transhydrogenase (periplasm), EC 1.6.1.1
   2 H+ [periplasm] + NADH [cytosol] + NADP+ [cytosol] → 2 H+ [cytosol] + NAD+ [cytosol] + NADPH [cytosol]
   Genes: BJFLDI_02028 and BJFLDI_02030

42. Thioredoxin reductase (NADPH), EC 1.6.4.5, 1.8.1.9
   H+ + NADPH + Oxidized thioredoxin → NADP+ + Reduced thioredoxin  (cytosol)
   Genes: BJFLDI_00111 or BJFLDI_01492 or BJFLDI_01576 or BJFLDI_03801 or BJFLDI_04196 or BJFLDI_04629 or BJFLDI_04742 or (BJFLDI_00111 and BJFLDI_04629) or (BJFLDI_01765 and BJFLDI_04629)

43. Trithionate Reductase
   Ubiquinol-8 [cytosol] + Trithionate [extracellular space] → 4 H+ [cytosol] + Ubiquinone-8 [cytosol] + Sulfite [extracellular space] + Thiosulfate [extracellular space]
   Genes: BJFLDI_04802

44. Ubiquinol   cytochrome c reductase
   Ubiquinol-8 [cytosol] + 2 Ferricytochrome c C42H52FeN8O6S2 [cytosol] → Ubiquinone-8 [cytosol] + 2 H+ [periplasm] + 2 Ferrocytochrome c C42H53FeN8O6S2 [cytosol]
   Genes: BJFLDI_02775 and BJFLDI_02776 and BJFLDI_02777

45. CYO1b
   2 Ferrocytochrome c C42H53FeN8O6S2 + 0.5 O2 + 2 H+ → 2 Ferricytochrome c C42H52FeN8O6S2 + H2O  (cytosol)
   Genes: BJFLDI_00381 and BJFLDI_05557

Subsystem: Oxidative Phosphorylation